One subsystem of filtered-Reactions.tbl (DriesClose/Validation-PaRMMoSaHN), a genome-scale metabolic model of an organism or community that the file does not name: 7 reactions and 1 gene.

1. Acetamide amidohydrolase, EC 3.5.1.4
   H2O + Acetamide => NH3 + Acetate  (cytosol)
   Genes: KDHFCO_00935

2. 2-phenylacetamide amidohydrolase, EC 3.5.1.4
   H2O + H+ + 2-Phenylacetamide => NH3 + PACT  (cytosol)
   Genes: KDHFCO_00935

3. Indole-3-acetamide amidohydrolase, EC 3.5.1.4
   H2O + Indole-3-acetamide => NH3 + Indoleacetate  (cytosol)
   Genes: KDHFCO_00935

4. 4-Guanidinobutanamide amidohydrolase, EC 3.5.1.4
   H2O + 4-Guanidinobutanamide => NH3 + 4-Guanidinobutanoate  (cytosol)
   Genes: KDHFCO_00935

5. AMID5, EC 3.5.1.4
   H2O + Acrylamide => NH3 + Acrylate  (cytosol)
   Genes: KDHFCO_00935

6. Acylamide aminohydrolase, EC 3.5.1.4
   H2O + Benzamide => NH3 + Benzoate  (cytosol)
   Genes: KDHFCO_00935

7. Monocarboxylic acid amide amidohydrolase, EC 3.5.1.4
   H2O + Monocarboxylic acid amide => NH3 + Carboxylic acid  (cytosol)
   Genes: KDHFCO_00935

Subsystem: indole-3-acetate biosynthesis IV (bacteria)